Lysine metabolism in Escherichia coli PA41
Subsystem of AGORA2 Escherichia coli PA41, a genome-scale metabolic model of Escherichia coli PA41, version 2.01. It holds 15 reactions and 12 genes.

reaction | equation | compartment | EC | gene rule | PMID
4-hydroxy-tetrahydrodipicolinate synthase | L-Aspartate 4-semialdehyde + Pyruvate ⇌ 4-hydroxy-tetrahydrodipicolinate + Water + proton | cytosol | - | 1005509.3.3255.peg | -
4-hydroxy-tetrahydrodipicolinate reductase | 4-hydroxy-tetrahydrodipicolinate + proton + Nicotinamide adenine dinucleotide - reduced ⇌ Water + Nicotinamide adenine dinucleotide + 2,3,4,5-Tetrahydrodipicolinate | cytosol | - | 1005509.3.95.peg | -
tetrahydrodipicolinate succinylase | Water + Succinyl-CoA + 2,3,4,5-Tetrahydrodipicolinate → Coenzyme A + N-Succinyl-2-L-amino-6-oxoheptanedioate | cytosol | 2.3.1.117 | 1005509.3.233.peg | -
succinyldiaminopimelate transaminase | 2-Oxoglutarate + N-Succinyl-LL-2,6-diaminoheptanedioate ⇌ L-glutamate + N-Succinyl-2-L-amino-6-oxoheptanedioate | cytosol | 2.6.1.17 | 1005509.3.4144_8.peg | -
5-aminopentanoate:2-oxoglutarate aminotransferase | 5-Aminopentanoate + 2-Oxoglutarate ⇌ L-glutamate + 5-Oxopentanoate | cytosol | 2.6.1.48 | - | -
glutarate-semialdehyde:NAD+ oxidoreductase | Water + Nicotinamide adenine dinucleotide + 5-Oxopentanoate ⇌ Glutarate + 2 proton + Nicotinamide adenine dinucleotide - reduced | cytosol | 1.2.1.20 | - | -
glutaryl-CoA synthetase | ATP + Coenzyme A + Glutarate → ADP + glutaryl-CoA(5-) + hydrogenphosphate | cytosol | 6.2.1.6 | - | -
N-acetyl-L,L-diaminopimelate deacetylase | Water + N6-Acetyl-LL-2,6-diaminoheptanedioate ⇌ LL-2,6-Diaminoheptanedioate + Acetate | cytosol | 3.5.1.47 | 1005509.3.4673_17.peg | -
diaminopimelate epimerase | LL-2,6-Diaminoheptanedioate ⇌ meso-2,6-Diaminoheptanedioate | cytosol | 5.1.1.7 | BF00_RS03440 | -
diaminopimelate decarboxylase | meso-2,6-Diaminoheptanedioate + proton → Carbon dioxide + L-lysine | cytosol | 4.1.1.20 | 1005509.3.2880_21.peg or 1005509.3.4689_22.peg | -
Lysine 2,3-aminomutase (EC 5.4.3.2) | L-lysine ⇌ (3S)-3,6-Diaminohexanoate | cytosol | 5.4.3.2 | BF00_RS01700 | -
lysine decarboxylase | proton + L-lysine → 1,5-Diaminopentane + Carbon dioxide | cytosol | 4.1.1.18 | BF00_RS01775 or BF00_RS24350 | -
Cadaverine aminotranferase | 1,5-Diaminopentane + 2-Oxoglutarate → L-glutamate + Water + proton + Piperideine | cytosol | - | - | -
Piperideine dehydrogenase | 2 Water + Nicotinamide adenine dinucleotide + Piperideine → 5-Aminopentanoate + proton + Nicotinamide adenine dinucleotide - reduced | cytosol | 1.5.1 | - | -
succinyl-diaminopimelate desuccinylase | Water + N-Succinyl-LL-2,6-diaminoheptanedioate → LL-2,6-Diaminoheptanedioate + Succinate | cytosol | 3.5.1.18 | 1005509.3.3248.peg | -

Genes: 1005509.3.95.peg, 1005509.3.3255.peg, 1005509.3.4673_17.peg, 1005509.3.2880_21.peg, 1005509.3.4689_22.peg, BF00_RS03440, BF00_RS01700, BF00_RS01775, BF00_RS24350, 1005509.3.3248.peg, 1005509.3.4144_8.peg, 1005509.3.233.peg